Glyoxylate and dicarboxylate metabolism in Streptococcus sp. HSISM1
Subsystem of 1316408.3 (emmamglass/Bacterial_Pathogens_GENRE_Database), a genome-scale metabolic model of Streptococcus sp. HSISM1. It holds 6 reactions and 12 genes.
The model file names no subsystems; reactions are grouped by the subsystem or pathway that their identifiers have in BiGG, VMH, KEGG or MetaCyc, so a group may be only a fragment of its pathway.
The model names genes by KEGG entries, such as hdl:HALDL1_14705. These are probably homologs, not this organism's own genes.

1. Formyltetrahydrofolate Hydrolase (rxn32194_c), EC 3.5.1.10
   10-Formyltetrahydrofolate + H2O <-> Tetrahydrofolate + Formate + H+  (cytosol)
   Genes: hdl:HALDL1_14705

2. Aminomethyltransferase (rxn19763_c), EC 1.4.4.2, 1.8.1.4, 2.1.2.10
   NAD + Glycine + Tetrahydrofolate <-> NADH + CO2 + NH3 + 5-10-Methylenetetrahydrofolate  (cytosol)
   Genes: stra:ATM98_02440

3. Phosphoglycolate Phosphatase, Glyoxysomal (rxn35247_c), EC 3.1.3.18
   2-Phosphoglycolate + H2O -> Glycolate + Phosphate  (cytosol)
   Genes: orn:DV701_13055 or din:Selin_1739 or scf:Spaf_2090 or selt:BCS37_05660 or psab:PSAB_17015 or scp:HMPREF0833_11345 or stc:str0217

4. (S)-2-Hydroxy-Acid Oxidase (rxn34231_c), EC 1.1.3.15
   O2 + Glycolate -> Glyoxalate + H2O2  (cytosol)
   Genes: bts:Btus_1991

5. (2S)-ethylmalonyl-CoA epimerase (rxn16825_c), EC 5.1.99.1
   Ethylmalonyl-CoA <-> (2R)-ethylmalonyl-CoA  (cytosol)
   Genes: atm:ANT_02700

6. CAT (rxn31381_c), EC 1.11.1.21, 1.11.1.6
   2 H2O2 -> 2 H2O + O2  (cytosol)
   Genes: rsa:RSal33209_0845